Exchange and demand reactions in Mycoplasmopsis pulmonis UAB CTIP
Subsystem of Mycoplasma_pulmonis_UAB_CTIP_SEED_model (yw595/SEED), a genome-scale metabolic model of Mycoplasmopsis pulmonis UAB CTIP. It holds 71 reactions.

Boundary reactions, extracellular, both ways: Riboflavin; Urea; met-L-ala-L; Na+_Na; Sorbitol; L-Isoleucine; Maltose; Ca2+; ala-L-glu-L; H2O; D-Glucose; chromate; gly-asp-L; Gly-Cys; gly-pro-L; GLUM; PAN; Sulfate; D-Fructose; Cytidine; Thyminose; Amylotriose; Gly-Phe; D-Ribose; Sucrose; L-Valine; Phosphate; Gly-Tyr; Glycerol; L-Tryptophan; Dulcose; L-Lysine; L-Alanine; Fe2+; Mn2+; Gly-Met; Mg_Mg; D-Mannose; ala-L-Thr-L; D-Mannitol; H+; Zn2+; Gly-Leu; Co2+; Gly-Gln; Ala-Leu; Nicotinamide ribonucleotide; O2; Cu2+; L-Arginine; CO2; L-alanylglycine; K+; Ala-His; Spermidine; ala-L-asp-L; Cl-; Adenosine; gly-glu-L; TRHL; Maltohexaose; gly-asn-L; L-Arabinose; N-Acetyl-D-glucosamine; fe3; Putrescine; Folate; Cys-Gly; N-Acetyl-D-mannosamine; Ala-Gln.

Boundary reactions, cytosol, both ways: Biomass.